One subsystem of AGORA2 Escherichia coli KTE206, a genome-scale metabolic model of Escherichia coli KTE206, version 2.01: 18 reactions and 10 genes.

1. Hydrolysis of L-alanyl-L-aspartate, EC 3.4.11.23
   L-alanyl-L-aspartate + H2O <=> L-alanine + L-aspartate  (cytosol)
   Genes: (A15M_RS21175 or WP_001018194.1) or A15M_RS00690 or A15M_RS10175 or A15M_RS17225 or A15M_RS20745 or A15M_RS17725 or (A15M_RS09595 or WP_000133524.1) or (A15M_RS17725 or A15M_RS22625)

2. Hydrolysis of L-alanyl-L-glutamine, EC 3.4.11.23
   L-alanyl-L-glutamine + H2O <=> L-alanine + L-glutamine  (cytosol)
   Genes: (WP_001018194.1 or A15M_RS21175) or A15M_RS00690 or A15M_RS10175 or A15M_RS17225 or A15M_RS20745 or A15M_RS17725 or (WP_000133524.1 or A15M_RS09595) or (A15M_RS22625 or A15M_RS17725)

3. Hydrolysis of L-alanyl-L-glutamate, EC 3.4.11.23
   L-alanyl-L-glutamate + H2O <=> L-alanine + L-glutamate  (cytosol)
   Genes: (WP_001018194.1 or A15M_RS21175) or A15M_RS00690 or A15M_RS10175 or A15M_RS17225 or A15M_RS20745 or A15M_RS17725 or (WP_000133524.1 or A15M_RS09595) or (A15M_RS17725 or A15M_RS22625)

4. Hydrolysis of L-alanylglycine, EC 3.4.11.23
   L-alanylglycine + H2O <=> L-alanine + Glycine  (cytosol)
   Genes: (WP_001018194.1 or A15M_RS21175) or A15M_RS00690 or A15M_RS10175 or A15M_RS17225 or A15M_RS20745 or A15M_RS17725 or (WP_000133524.1 or A15M_RS09595) or (A15M_RS17725 or A15M_RS22625)

5. Hydrolysis of L-alanyl-L-histidine, EC 3.4.11.23
   L-alanyl-L-histidine + H2O <=> L-alanine + L-histidine  (cytosol)
   Genes: (WP_001018194.1 or A15M_RS21175) or A15M_RS00690 or A15M_RS10175 or A15M_RS17225 or A15M_RS20745 or A15M_RS17725 or (WP_000133524.1 or A15M_RS09595) or (A15M_RS17725 or A15M_RS22625)

6. Hydrolysis of L-alanyl-L-leucine, EC 3.4.11.23
   L-alanyl-L-leucine + H2O <=> L-alanine + L-leucine  (cytosol)
   Genes: (A15M_RS21175 or WP_001018194.1) or A15M_RS00690 or A15M_RS10175 or A15M_RS17225 or A15M_RS20745 or A15M_RS17725 or (WP_000133524.1 or A15M_RS09595) or (A15M_RS22625 or A15M_RS17725)

7. Hydrolysis of L-alanyl-L-threonine, EC 3.4.11.23
   L-alanyl-L-threonine + H2O <=> L-alanine + L-threonine  (cytosol)
   Genes: (WP_001018194.1 or A15M_RS21175) or A15M_RS00690 or A15M_RS10175 or A15M_RS17225 or A15M_RS20745 or A15M_RS17725 or (A15M_RS09595 or WP_000133524.1) or (A15M_RS17725 or A15M_RS22625)

8. Hydrolysis of L-methionyl-L-alanine, EC 3.4.11.23
   H2O + L-methionyl-L-alanine <=> L-alanine + L-methionine  (cytosol)
   Genes: (WP_001018194.1 or A15M_RS21175) or A15M_RS00690 or A15M_RS10175 or A15M_RS17225 or A15M_RS20745 or A15M_RS17725 or (WP_000133524.1 or A15M_RS09595) or (A15M_RS22625 or A15M_RS17725)

9. Hydrolysis of Glycyl-L-methionine, EC 3.4.11.23
   Glycyl-L-methionine + H2O <=> Glycine + L-methionine  (cytosol)
   Genes: (WP_001018194.1 or A15M_RS21175) or A15M_RS00690 or A15M_RS10175 or A15M_RS17225 or A15M_RS20745 or A15M_RS17725 or (A15M_RS09595 or WP_000133524.1) or (A15M_RS22625 or A15M_RS17725)

10. Hydrolysis of Glycyl-L-asparagine, EC 3.4.11.23
   Glycyl-L-asparagine + H2O <=> L-asparagine + Glycine  (cytosol)
   Genes: (WP_001018194.1 or A15M_RS21175) or A15M_RS00690 or A15M_RS10175 or A15M_RS17225 or A15M_RS20745 or A15M_RS17725 or (WP_000133524.1 or A15M_RS09595) or (A15M_RS22625 or A15M_RS17725)

11. Hydrolysis of Glycyl-L-aspartate, EC 3.4.11.23
   Glycyl-L-aspartate + H2O <=> L-aspartate + Glycine  (cytosol)
   Genes: (A15M_RS21175 or WP_001018194.1) or A15M_RS00690 or A15M_RS10175 or A15M_RS17225 or A15M_RS20745 or A15M_RS17725 or (A15M_RS09595 or WP_000133524.1) or (A15M_RS17725 or A15M_RS22625)

12. Hydrolysis of Glycyl-L-glutamine, EC 3.4.11.23
   Glycyl-L-glutamine + H2O <=> L-glutamine + Glycine  (cytosol)
   Genes: (WP_001018194.1 or A15M_RS21175) or A15M_RS00690 or A15M_RS10175 or A15M_RS17225 or A15M_RS20745 or A15M_RS17725 or (WP_000133524.1 or A15M_RS09595) or (A15M_RS22625 or A15M_RS17725)

13. Hydrolysis of Glycyl-L-glutamate, EC 3.4.11.23
   Glycyl-L-glutamate + H2O <=> L-glutamate + Glycine  (cytosol)
   Genes: (A15M_RS21175 or WP_001018194.1) or A15M_RS00690 or A15M_RS10175 or A15M_RS17225 or A15M_RS20745 or A15M_RS17725 or (WP_000133524.1 or A15M_RS09595) or (A15M_RS17725 or A15M_RS22625)

14. Hydrolysis of Glycylleucine, EC 3.4.11.2
   Glycylleucine + H2O <=> Glycine + L-leucine  (cytosol)
   Genes: (WP_001018194.1 or A15M_RS21175) or A15M_RS00690 or A15M_RS10175 or A15M_RS17225 or A15M_RS20745 or A15M_RS17725 or (WP_000133524.1 or A15M_RS09595) or (A15M_RS22625 or A15M_RS17725)

15. Hydrolysis of Glycylphenylalanine, EC 3.4.11.2
   Glycylphenylalanine + H2O <=> Glycine + L-phenylalanine  (cytosol)
   Genes: (A15M_RS21175 or WP_001018194.1) or A15M_RS00690 or A15M_RS10175 or A15M_RS17225 or A15M_RS20745 or A15M_RS17725 or (A15M_RS09595 or WP_000133524.1) or (A15M_RS22625 or A15M_RS17725)

16. Hydrolysis of Prolylglycine, EC 3.4.13.18
   Glycylproline + H2O <=> Glycine + L-proline  (cytosol)
   Genes: (WP_001018194.1 or A15M_RS21175) or A15M_RS00690 or A15M_RS10175 or A15M_RS17225 or A15M_RS20745 or A15M_RS17725 or (WP_000133524.1 or A15M_RS09595) or (A15M_RS22625 or A15M_RS17725)

17. Hydrolysis of Glycyl-L-tyrosine, EC 3.4.11.23
   Glycyl-L-tyrosine + H2O <=> Glycine + L-tyrosine  (cytosol)
   Genes: (WP_001018194.1 or A15M_RS21175) or A15M_RS00690 or A15M_RS10175 or A15M_RS17225 or A15M_RS20745 or A15M_RS17725 or (A15M_RS09595 or WP_000133524.1) or (A15M_RS17725 or A15M_RS22625)

18. Gly-Cys aminopeptidase
   Gly-Cys + H2O => L-cysteine + Glycine  (cytosol)
   Genes: (WP_001018194.1 or A15M_RS21175) or A15M_RS00690 or A15M_RS10175 or A15M_RS17225 or A15M_RS20745 or A15M_RS17725 or (A15M_RS09595 or WP_000133524.1) or (A15M_RS17725 or A15M_RS22625)

Subsystem: Peptide metabolism